Glycine, serine, alanine, and threonine metabolism in [Ruminococcus] torques ATCC 27756
Subsystem of Ruminococcus torques ATCC 27756 (cgj-tang/MAMBO_MCMC_run), a genome-scale metabolic model of [Ruminococcus] torques ATCC 27756. It holds 4 reactions and 5 genes.
The model file names no subsystems; reactions are grouped by the subsystem or pathway that their identifiers have in BiGG, VMH, KEGG or MetaCyc, so a group may be only a fragment of its pathway.

1. aminopropanol dehydrogenase, EC 1.1.1.75
   ammonioacetone + H+ + NADH => 1-Aminopropan-2-ol + NAD+  (cytosol)

2. aspartate kinase, irreversible
   L-aspartate(1-) + ATP => 4-Phospho-L-aspartate + ADP  (cytosol)
   Genes: 411460.6.peg.177

3. homoserine dehydrogenase (NADH), EC 1.1.1.3
   L-homoserine + NAD+ <=> L-Aspartate 4-semialdehyde + H+ + NADH  (cytosol)
   Genes: 411460.6.peg.1097 or 411460.6.peg.1401

4. 3-Phospho-D-glycerateNAD+ 2-oxidoreductase, EC 1.1.1.95
   3-Phospho-D-glycerate + NAD+ <=> 3-phosphonatooxypyruvate(3-) + H+ + NADH  (cytosol)
   Genes: 411460.6.peg.1164 or 411460.6.peg.2270

Genes: 411460.6.peg.177, 411460.6.peg.1097, 411460.6.peg.1401, 411460.6.peg.1164, 411460.6.peg.2270